1321939.6 (emmamglass/PATHGENN): Taurine and hypotaurine metabolism
Organism: Helicobacter pylori UM037
3 reactions and 5 genes.
The model file names no subsystems; reactions are grouped by the subsystem or pathway that their identifiers have in BiGG, VMH, KEGG or MetaCyc, so a group may be only a fragment of its pathway.
The model names genes by KEGG entries, such as hpp:HPP12_0903. These are probably homologs, not this organism's own genes.

1. Acetyl-Coa:Phosphate Acetyltransferase (rxn34298_c), EC 2.3.1.8
   Phosphate + Acetyl-CoA <=> Acetylphosphate + CoA  (cytosol)
   Genes: hpp:HPP12_0903 or hps:HPSH_04765

2. Acetate Kinase (Ec:2.7.2.1) (rxn34299_c), EC 2.7.2.15
   ATP + Acetate <=> ADP + Acetylphosphate  (cytosol)
   Genes: hcn:HPB14_04390 or hpy:HP0903m

3. (5-L-Glutamyl)-Peptide:Taurine 5-Glutamyltransferase (rxn06025_c), EC 2.3.2.2
   Taurine + (5-L-Glutamyl)-peptide <=> 5-Glutamyl-taurine + Peptide  (cytosol)
   Genes: hpyi:K750_02855